De Novo Triacylglycerol Biosynthesis TG(20:3(8Z,11Z,14Z)/14:0/20:3(8Z,11Z,14Z)) (SMP0034946, PW035848)

Organism: Homo sapiens
Category: Metabolic

Description:
A triglyceride (TG, triacylglycerol, TAG, or triacylglyceride) is an ester derived from glycerol and three fatty acids. Triglycerides are the main constituents of body fat in humans and other animals, as well as vegetable fat. They are also present in the blood to enable the bidirectional transference of adipose fat and blood glucose from the liver, and are a major component of human skin oils. (Wikipedia) De novo biosynthesis of triglycerides is also known as the phosphatidic acid pathway, and it is mainly associated with the liver and adipose tissue. All membrane-localized enzymes are coloured dark green in the image. First, dihydroxyacetone phosphate (or glycerone phosphate) from glycolysis is used by the cytosolic enzyme glycerol-3-phosphate dehydrogenase [NAD(+)] to synthesize sn-glycerol 3-phosphate. Second, the mitochondrial outer membrane enzyme glycerol-3-phosphate acyltransferase esterifies an acyl-group to the sn-1 position of sn-glycerol 3-phosphate to form 1-acyl-sn-glycerol 3-phosphate (lysophosphatidic acid or LPA). The next three steps are localized to the endoplasmic reticulum membrane. The enzyme 1-acyl-sn-glycerol-3-phosphate acyltransferase converts LPA into phosphatidic acid (1,2-diacyl-sn-glycerol 3-phosphate) by esterifying an acyl-group to the sn-2 position of the glycerol backbone. Next, magnesium-dependent phosphatidate phosphatase catalyzes the conversion of phosphatidic acid into diacylglycerol. Last, the enzyme diacylglycerol O-acyltransferase synthesizes triacylglycerol from diacylglycerol and a fatty acyl-CoA.

Proteins:
Glycerol-3-phosphate acyltransferase 1, mitochondrial (GPAM, Q9HCL2); Glycerol-3-phosphate dehydrogenase [NAD(+)], cytoplasmic (GPD1, P21695); 1-acyl-sn-glycerol-3-phosphate acyltransferase alpha (AGPAT1, Q99943); Diacylglycerol O-acyltransferase 1 (DGAT1, O75907); Phosphatidate phosphatase LPIN1 (LPIN1, Q14693)

Metabolites:
Coenzyme A; DG(20:3(8Z,11Z,14Z)/14:0/0:0); Dihomo-gamma-Linolenoyl-CoA; Dihydroxyacetone phosphate; Glycerol 3-phosphate; Hydrogen Ion; LPA(20:3(8Z,11Z,14Z)/0:0); NAD; NADH; PA(20:3(8Z,11Z,14Z)/14:0); Phosphate; TG(20:3(8Z,11Z,14Z)/14:0/20:3(8Z,11Z,14Z)); Tetradecanoyl-CoA; Water

Reactions:
1. NADH + Dihydroxyacetone phosphate + Hydrogen Ion => NAD + Glycerol 3-phosphate; catalysed by Glycerol-3-phosphate dehydrogenase [NAD(+)], cytoplasmic (GPD1)
2. Dihomo-gamma-Linolenoyl-CoA + Glycerol 3-phosphate => Coenzyme A + LPA(20:3(8Z,11Z,14Z)/0:0); catalysed by Glycerol-3-phosphate acyltransferase 1, mitochondrial (GPAM)
3. Tetradecanoyl-CoA + LPA(20:3(8Z,11Z,14Z)/0:0) => Coenzyme A + PA(20:3(8Z,11Z,14Z)/14:0); catalysed by 1-acyl-sn-glycerol-3-phosphate acyltransferase alpha (AGPAT1)
4. Water + PA(20:3(8Z,11Z,14Z)/14:0) => DG(20:3(8Z,11Z,14Z)/14:0/0:0) + Phosphate; catalysed by Phosphatidate phosphatase LPIN1 (LPIN1)
5. Dihomo-gamma-Linolenoyl-CoA + DG(20:3(8Z,11Z,14Z)/14:0/0:0) => Coenzyme A + TG(20:3(8Z,11Z,14Z)/14:0/20:3(8Z,11Z,14Z)); catalysed by Diacylglycerol O-acyltransferase 1 (DGAT1)

Linked pathways:
Glycolysis via Dihydroxyacetone phosphate

References:
PMID 18238778, PMID 21873652, PMID 16214399, PMID 8944226, PMID 24549054, PMID 7772607, PMID 14702039, PMID 17974005